Glutamate metabolism in Enterococcus faecium TX1330
Subsystem of AGORA2 Enterococcus faecium TX1330, a genome-scale metabolic model of Enterococcus faecium TX1330, version 2.01. It holds 5 reactions and 5 genes.

1. glutamate racemase (GLUR), EC 5.1.1.3
   D-Glutamate <=> L-glutamate  (cytosol)
   Genes: 525279.3.72.peg

2. L-Alanine Transaminase (ALATA_L), EC 2.6.1.2
   2-Oxoglutarate + L-alanine <=> L-glutamate + Pyruvate  (cytosol)
   Genes: 525279.3.1136.peg

3. Glutamine Synthetase (GLNS), EC 6.3.1.2
   ATP + L-glutamate + Ammonium => ADP + L-glutamine + H+ + phosphate  (cytosol)
   Genes: 525279.3.2282_18.peg

4. glutaminase (GLUN), EC 1.4.1.13, 1.4.7.1, 3.5.1.2, 3.5.1.38, 4.3.3.6, 6.3.4.2, 6.3.5.2, 6.3.5.4, 6.3.5.5
   L-glutamine + H2O => L-glutamate + Ammonium  (cytosol)
   Genes: 525279.3.260.peg

5. glutamate dehydrogenase (NADP) (GLUDy), EC 1.4.1.4
   L-glutamate + H2O + NADP+ <=> 2-Oxoglutarate + H+ + NADPH + Ammonium  (cytosol)
   Genes: 525279.3.562_8.peg

Genes: 525279.3.1136.peg, 525279.3.2282_18.peg, 525279.3.562_8.peg, 525279.3.260.peg, 525279.3.72.peg